Transport, extracellular in Parabacteroides johnsonii CL02T12C29
Subsystem of EMBL GEMs Parabacteroides johnsonii CL02T12C29, a genome-scale metabolic model of Parabacteroides johnsonii CL02T12C29. It holds 37 reactions and 21 genes.
The model file names no subsystems; reactions are grouped by the subsystem or pathway that their identifiers have in BiGG, VMH, KEGG or MetaCyc, so a group may be only a fragment of its pathway.

1. Acetaldehyde reversible transport (ACALDt)
   Acetaldehyde [extracellular space] <-> Acetaldehyde [cytosol]
   Genes: none (spontaneous)

2. Adenine transport in via proton symport (ADEt2)
   Adenine [extracellular space] + H+ [extracellular space] -> Adenine [cytosol] + H+ [cytosol]
   Genes: WP_008150576.1

3. L alanine reversible transport via proton symport (ALAt2r)
   L-Alanine [extracellular space] + H+ [extracellular space] <-> L-Alanine [cytosol] + H+ [cytosol]
   Genes: WP_008156216.1

4. L arganine reversible transport via proton symport (ARGt2r)
   L-Arginine [extracellular space] + H+ [extracellular space] -> L-Arginine [cytosol] + H+ [cytosol]
   Genes: WP_008150117.1

5. L-asparate transport via proton symport (3 H) (ASPt2_3)
   L-Aspartate [extracellular space] + 3 H+ [extracellular space] -> L-Aspartate [cytosol] + 3 H+ [cytosol]
   Genes: WP_008154845.1

6. Choline transport via proton symport (CHLt2)
   Choline [extracellular space] + H+ [extracellular space] <-> Choline [cytosol] + H+ [cytosol]

7. CO2 transporter via diffusion (CO2t)
   CO2 [extracellular space] <-> CO2 [cytosol]
   Genes: none (spontaneous)

8. Deoxyadenosine transport in via proton symport (DADNt2)
   Deoxyadenosine [extracellular space] + H+ [extracellular space] -> Deoxyadenosine [cytosol] + H+ [cytosol]
   Genes: WP_008150341.1

9. Deoxycytidine transport in via proton symport (DCYTt2)
   Deoxycytidine [extracellular space] + H+ [extracellular space] -> Deoxycytidine [cytosol] + H+ [cytosol]
   Genes: WP_008150341.1

10. Deoxyribose transport via ABC system (DRIBabc)
   ATP [cytosol] + H2O [cytosol] + Deoxyribose [extracellular space] -> ADP [cytosol] + H+ [cytosol] + Phosphate [cytosol] + Deoxyribose [cytosol]

11. Deoxyuridine transport in via proton symport (DURIt2)
   Deoxyuridine [extracellular space] + H+ [extracellular space] -> Deoxyuridine [cytosol] + H+ [cytosol]
   Genes: WP_008150341.1

12. Ethanolamine transport via diffusion  extracellular (ETHAt)
   Ethanolamine [extracellular space] <-> Ethanolamine [cytosol]

13. L-fucose transport via proton symport (FUCt)
   L-Fucose [extracellular space] + H+ [extracellular space] <-> L-Fucose [cytosol] + H+ [cytosol]
   Genes: WP_008154826.1

14. Fumarate transport via proton symport (3 H) (FUMt2_3)
   Fumarate [extracellular space] + 3 H+ [extracellular space] -> Fumarate [cytosol] + 3 H+ [cytosol]
   Genes: WP_008154845.1

15. D-glucose transport in via proton symport (GLCt2)
   D-Glucose [extracellular space] + H+ [extracellular space] -> D-Glucose [cytosol] + H+ [cytosol]
   Genes: WP_008158306.1

16. Glyceraldehyde facilitated diffusion (GLYALDt)
   D-Glyceraldehyde [extracellular space] <-> D-Glyceraldehyde [cytosol]
   Genes: WP_008147538.1

17. Glycolate transport via proton symport, reversible (GLYCLTt2r)
   Glycolate [extracellular space] + H+ [extracellular space] <-> Glycolate [cytosol] + H+ [cytosol]

18. Glycerol transport via channel (GLYCt)
   Glycerol [cytosol] <-> Glycerol [extracellular space]
   Genes: WP_008147538.1

19. Guanine reversible transport via proton symport (GUAt2r)
   Guanine [extracellular space] + H+ [extracellular space] -> Guanine [cytosol] + H+ [cytosol]
   Genes: WP_008150576.1

20. H2O transport via diffusion (H2Ot)
   H2O [extracellular space] <-> H2O [cytosol]
   Genes: none (spontaneous)

21. H2St
   Hydrogen sulfide [extracellular space] <-> Hydrogen sulfide [cytosol]
   Genes: none (spontaneous)

22. Potassium reversible transport  via proton symport (Kt2r)
   H+ [extracellular space] + Potassium [extracellular space] -> H+ [cytosol] + Potassium [cytosol]
   Genes: WP_008152177.1 or WP_008155290.1 or WP_008158519.1 or (WP_008155383.1 and WP_008158517.1) or (WP_008158517.1 and WP_008158519.1)

23. Lactose transport via proton symport (LCTSt)
   H+ [extracellular space] + Lactose [extracellular space] <-> H+ [cytosol] + Lactose [cytosol]

24. Malate transport via proton symport (3 H) (MALt2_3)
   3 H+ [extracellular space] + L-Malate [extracellular space] -> 3 H+ [cytosol] + L-Malate [cytosol]
   Genes: WP_008154845.1

25. Sodium proton antiporter  HNA is 11 (NAt3_1)
   Sodium [cytosol] + H+ [extracellular space] -> H+ [cytosol] + Sodium [extracellular space]
   Genes: WP_008148480.1 or WP_008153931.1 or WP_008156325.1 or WP_008157683.1

26. Ammonia reversible transport (NH4t)
   Ammonium [extracellular space] <-> Ammonium [cytosol]
   Genes: none (spontaneous)

27. NMN permease (NMNP)
   NMN [extracellular space] -> NMN [cytosol]
   Genes: WP_081582505.1

28. NO transport (diffusion) (NOt)
   Nitric oxide [extracellular space] <-> Nitric oxide [cytosol]

29. O2 transport  diffusion (O2t)
   O2 [extracellular space] <-> O2 [cytosol]
   Genes: none (spontaneous)

30. L proline reversible transport via proton symport (PROt2r)
   H+ [extracellular space] + L-Proline [extracellular space] <-> H+ [cytosol] + L-Proline [cytosol]
   Genes: WP_008157678.1

31. SO4t4 2 (SO4t4_2)
   2 Sodium [extracellular space] + Sulfate [extracellular space] -> 2 Sodium [cytosol] + Sulfate [cytosol]
   Genes: WP_008158091.1

32. Spermidine transport out via proton antiport (SPMDt3)
   Spermidine [cytosol] + H+ [extracellular space] -> H+ [cytosol] + Spermidine [extracellular space]

33. Succintate transport via proton symport (3 H) (SUCCt2_3)
   3 H+ [extracellular space] + Succinate [extracellular space] -> 3 H+ [cytosol] + Succinate [cytosol]
   Genes: WP_008154845.1

34. Succinate transport via proton symport (SUCCt2r)
   H+ [extracellular space] + Succinate [extracellular space] <-> H+ [cytosol] + Succinate [cytosol]
   Genes: WP_008154845.1

35. Uracil transport via facilated diffusion (URAt)
   Uracil [extracellular space] <-> Uracil [cytosol]
   Genes: WP_008158120.1

36. Urea transport via facilitate diffusion (UREAt)
   Urea [extracellular space] <-> Urea [cytosol]
   Genes: WP_008147538.1

37. Uridine transport in via proton symport (URIt2)
   H+ [extracellular space] + Uridine [extracellular space] -> H+ [cytosol] + Uridine [cytosol]
   Genes: WP_008150341.1